salmochelin degradation in an organism or community that the file does not name
Subsystem of 1_base (AuReMe/MeneVal), a genome-scale metabolic model of an organism or community that the file does not name. It holds 6 reactions and 1 gene.

1. Ferric enterochelin esterase
   iron(III)-[diglucosyl-enterobactin] complex + H2O -> iron(III)-[salmochelin S2] complex + H+  (cytosol)
   Genes: c1252

2. Ferric enterochelin esterase
   iron(III)-[salmochelin S2] complex + H2O + H+ -> iron(III)-[salmochelin S1] complex + salmochelin SX  (cytosol)
   Genes: c1252

3. Ferric enterochelin esterase
   iron(III)-[salmochelin S2] complex + H2O + H+ -> iron(III)-[diglucosyl-(2,3-dihydroxybenzoylserine)2] complex + N-(2,3-dihydroxybenzoyl)-L-serine  (cytosol)
   Genes: c1252

4. Ferric enterochelin esterase
   iron(III)-[diglucosyl-(2,3-dihydroxybenzoylserine)2] complex + H2O + H+ -> iron(III)-[salmochelin SX] complex + salmochelin SX  (cytosol)
   Genes: c1252

5. Ferric enterochelin esterase
   iron(III)-[monoglucosyl-enterobactin] complex + H2O -> iron(III)-[monoglucosyl-(2,3-dihydroxybenzoylserine)3] complex + H+  (cytosol)
   Genes: c1252

6. Ferric enterochelin esterase
   iron(III)-[monoglucosyl-(2,3-dihydroxybenzoylserine)3] complex + H2O + H+ -> iron(III)-[salmochelin S1] complex + N-(2,3-dihydroxybenzoyl)-L-serine  (cytosol)
   Genes: c1252